Saccharomyces cerevisiae-M-839.6428285154682 (SandraCastilloPriego/CarveFungi): Glycerophospholipid metabolism
Organism: Saccharomyces cerevisiae
27 reactions and 12 genes.
The model file names no subsystems; reactions are grouped by the subsystem or pathway that their identifiers have in BiGG, VMH, KEGG or MetaCyc, so a group may be only a fragment of its pathway.

reaction | equation | compartment | EC | gene rule | PMID
UF00267_C: sn-Glycerol-3-phosphate:NAD+ 2-oxidoreductase (1.1.1.8|1.1.1.94) | glycerone phosphate + H+ + NADH(2-) => sn-glycerol 3-phosphate(2-) + NAD(1-) | cytosol | 1.1.1.8, 1.1.1.94 | NP_010617.1 | -
UF00267_M: sn-Glycerol-3-phosphate:NAD+ 2-oxidoreductase (1.1.1.8|1.1.1.94) | glycerone phosphate + H+ + NADH(2-) => sn-glycerol 3-phosphate(2-) + NAD(1-) | mitochondrion | 1.1.1.8, 1.1.1.94 | NP_014582.1 | -
UF01491_M: CDP-diacylglycerol:sn-glycerol-3-phosphate 3-phosphatidyltransferase (2.7.8.5) | CDP-diacylglycerol(2-) + sn-glycerol 3-phosphate(2-) => CMP(2-) + 1-(3-sn-phosphatidyl)-sn-glycerol 3-phosphate + H+ | mitochondrion | 2.7.8.5 | NP_009923.2 | -
UF01632_M: Phosphatidylglycerophosphate phosphohydrolase (3.1.3.27) | water + 1-(3-sn-phosphatidyl)-sn-glycerol 3-phosphate => phosphatidylglycerol(1-) + hydrogenphosphate | mitochondrion | 3.1.3.27 | - | -
UF00267_X: sn-Glycerol-3-phosphate:NAD+ 2-oxidoreductase (1.1.1.8|1.1.1.94) | glycerone phosphate + H+ + NADH(2-) => sn-glycerol 3-phosphate(2-) + NAD(1-) | peroxisome | 1.1.1.8, 1.1.1.94 | - | -
UF01314_R: CTP:1.2-diacyl-sn-glycerol 3-phosphotransferase (2.7.1.174) | 1,2-diacyl-sn-glycerol + CTP(4-) => CDP(3-) + H+ + phosphatidate | endoplasmic reticulum | 2.7.1.174 | - | -
UF01478_R: CTP:phosphatidate cytidyltransferase (2.7.7.41) | CTP(4-) + H+ + phosphatidate => CDP-diacylglycerol(2-) + diphosphate(3-) | endoplasmic reticulum | 2.7.7.41 | - | -
UF01470_R: CTP:ethanolamine-phosphate cytidylyltransferase (2.7.7.14) | CTP(4-) + O-phosphonatoethanaminium(1-) + H+ => CDP-ethanolamine(1-) + diphosphate(3-) | endoplasmic reticulum | 2.7.7.14 | - | -
UF01484_R: CDPethanolamine:1.2-diacylglycerol ethanolaminephosphotransferase (2.7.8.1) | 1,2-diacyl-sn-glycerol + CDP-ethanolamine(1-) => CMP(2-) + H+ + phosphatidylethanolamine zwitterion | endoplasmic reticulum | 2.7.8.1 | - | -
UF00835_R: S-adenosyl-L-methionine:phosphatidylethanolamine N-methyltransferase (2.1.1.17) | S-adenosyl-L-methionine zwitterion + phosphatidylethanolamine zwitterion <=> S-adenosyl-L-homocysteine zwitterion + 2 H+ + phosphatidyl-N-methylethanolamine | endoplasmic reticulum | 2.1.1.17 | - | -
UF00832_R: S-adenosyl-L-methionine:phosphatidyl-N-methylethanolamine N-methyltransferase (2.1.1.16|2.1.1.71) | S-adenosyl-L-methionine zwitterion + phosphatidyl-N-methylethanolamine <=> S-adenosyl-L-homocysteine zwitterion + 2 H+ + phosphatidyl-N,N-dimethylethanolamine | endoplasmic reticulum | 2.1.1.16, 2.1.1.71 | - | -
UF00833_R: S-adenosyl-L-methionine:phosphatidyl-N-dimethylethanolamine N-methyltransferase (2.1.1.16|2.1.1.71) | S-adenosyl-L-methionine zwitterion + phosphatidyl-N,N-dimethylethanolamine <=> S-adenosyl-L-homocysteine zwitterion + H+ + 1,2-diacyl-sn-glycero-3-phosphocholine | endoplasmic reticulum | 2.1.1.16, 2.1.1.71 | - | -
UF00973_R: Acyl-CoA:1-acyl-sn-glycero-3-phosphoethanolamine O-acyltransferase (2.3.1.23) | phosphatidylethanolamine zwitterion + coenzyme A(4-) => 1-acyl-sn-glycero-3-phosphoethanolamine + acyl-CoA + 2 H+ | endoplasmic reticulum | 2.3.1.23 | - | -
UF01539_R: 1-Acyl-sn-glycero-3-phosphoethanolamine aldehydohydrolase (3.1.1.5) | 1-acyl-sn-glycero-3-phosphoethanolamine + water => fatty acid + sn-glycero-3-phosphoethanolamine zwitterion | endoplasmic reticulum | 3.1.1.5 | - | -
UF01471_N: CTP:choline-phosphate cytidylyltransferase (2.7.7.15) | choline phosphate(1-) + CTP(4-) + H+ => CDP-choline(1-) + diphosphate(3-) | nucleus | 2.7.7.15 | NP_011718.1 | -
UF01478_M: CTP:phosphatidate cytidyltransferase (2.7.7.41) | CTP(4-) + H+ + phosphatidate => CDP-diacylglycerol(2-) + diphosphate(3-) | mitochondrion | 2.7.7.41 | - | -
UF01536_C: phosphatidylcholine 2-acylhydrolase (3.1.1.4) | water + 1,2-diacyl-sn-glycero-3-phosphocholine => 1-O-acyl-sn-glycero-3-phosphocholine(1+) + fatty acid | cytosol | 3.1.1.4 | NP_013015.1 | -
UF01541_C: 1-Acyl-sn-glycero-3-phosphocholine acylhydrolase (3.1.1.5) | 1-O-acyl-sn-glycero-3-phosphocholine(1+) + water => fatty acid + sn-glycero-3-phosphocholine + H+ | cytosol | 3.1.1.5 | NP_013652.1 | -
UF01701_C: sn-Glycero-3-phosphocholine glycerophosphohydrolase (3.1.4.2|3.1.4.46) | sn-glycero-3-phosphocholine + water => choline + sn-glycerol 3-phosphate(2-) + H+ | cytosol | 3.1.4.2, 3.1.4.46 | NP_015215.1 | -
UF01330_C: ATP:choline phosphotransferase (2.7.1.32) | ATP(4-) + choline => ADP(3-) + choline phosphate(1-) + H+ | cytosol | 2.7.1.32 | NP_010431.3 or NP_013234.1 | -
UF01707_C: phosphatidylcholine phosphatidohydrolase (3.1.4.4) | water + 1,2-diacyl-sn-glycero-3-phosphocholine => choline + phosphatidate + 2 H+ | cytosol | 3.1.4.4 | NP_012956.3 | -
UF01478_C: CTP:phosphatidate cytidyltransferase (2.7.7.41) | CTP(4-) + H+ + phosphatidate => CDP-diacylglycerol(2-) + diphosphate(3-) | cytosol | 2.7.7.41 | NP_009585.1 | -
UF01914_C: Phsophatidyl-L-serine carboxy-lyase (4.1.1.65) | H+ + 3-sn-phosphatidyl-L-serine(1-) => carbon dioxide + phosphatidylethanolamine zwitterion | cytosol | 4.1.1.65 | NP_011686.1 | -
UF01534_C: phosphatidylethanolamine 2-acylhydrolase (3.1.1.4) | phosphatidylethanolamine zwitterion + water => 1-acyl-sn-glycero-3-phosphoethanolamine + fatty acid | cytosol | 3.1.1.4 | NP_013015.1 | -
UF01539_C: 1-Acyl-sn-glycero-3-phosphoethanolamine aldehydohydrolase (3.1.1.5) | 1-acyl-sn-glycero-3-phosphoethanolamine + water => fatty acid + sn-glycero-3-phosphoethanolamine zwitterion | cytosol | 3.1.1.5 | NP_013652.1 | -
UF01702_C: sn-Glycero-3-phosphoethanolamine glycerophosphohydrolase (3.1.4.2|3.1.4.46) | sn-glycero-3-phosphoethanolamine zwitterion + water => ethanolaminium(1+) + sn-glycerol 3-phosphate(2-) + H+ | cytosol | 3.1.4.2, 3.1.4.46 | NP_015215.1 | -
UF01397_C: ATP:ethanolamine O-phosphotransferase (2.7.1.82) | ATP(4-) + ethanolaminium(1+) => ADP(3-) + O-phosphonatoethanaminium(1-) + H+ | cytosol | 2.7.1.82 | NP_010431.3 or NP_013234.1 | -